# Cardiolipin Biosynthesis CL(14:0/18:2(9Z,12Z)/22:5(4Z,7Z,10Z,13Z,16Z)/18:2(9Z,12Z)) (SMP0275644)

Organism: Mus musculus
Category: Metabolite Pathway / Metabolic

## Summary
Cardiolipin (CL) is an important component of the inner mitochondrial membrane where it constitutes about 20% of the total lipid composition. It is essential for the optimal function of numerous enzymes that are involved in mitochondrial energy metabolism (Wikipedia). Cardiolipin biosynthesis occurs mainly in the mitochondria, but there also exists an alternative synthesis route for CDP-diacylglycerol that takes place in the endoplasmic reticulum. This second route may supplement this pathway. All membrane-localized enzymes are coloured dark green in the image. First, dihydroxyacetone phosphate (or glycerone phosphate) from glycolysis is used by the cytosolic enzyme glycerol-3-phosphate dehydrogenase [NAD(+)] to synthesize sn-glycerol 3-phosphate. Second, the mitochondrial outer membrane enzyme glycerol-3-phosphate acyltransferase esterifies an acyl-group to the sn-1 position of sn-glycerol 3-phosphate to form 1-acyl-sn-glycerol 3-phosphate (lysophosphatidic acid or LPA). Third, the enzyme 1-acyl-sn-glycerol-3-phosphate acyltransferase converts LPA into phosphatidic acid (PA or 1,2-diacyl-sn-glycerol 3-phosphate) by esterifying an acyl-group to the sn-2 position of the glycerol backbone. PA is then transferred to the inner mitochondrial membrane to continue cardiolipin synthesis. Fourth, magnesium-dependent phosphatidate cytidylyltransferase catalyzes the conversion of PA into CDP-diacylglycerol. Fifth, CDP-diacylglycerol--glycerol-3-phosphate 3-phosphatidyltransferase synthesizes phosphatidylglycerophosphate (PGP). Sixth, phosphatidylglycerophosphatase and protein-tyrosine phosphatase dephosphorylates PGP to form phosphatidylglycerol (PG). Last, cardiolipin synthase catalyzes the synthesis of cardiolipin by transferring a phosphatidyl group from a second CDP-diacylglycerol to PG. It requires a divalent metal cation cofactor.

## References
PMID 3027100, PMID 3755721, PMID 3015943, PMID 1721057, PMID 16682971, PMID 16141072